A KEGG organism pathway
Organism: Rhizobium sp. N1341 (Prokaryotes > Bacteria > Alphaproteobacteria > Rhizobium)
Derived from the reference map by orthology, which does not show that the pathway is active here.

Reaction sequence 1 (genes listed for only part of it):
1. Malonyl-[acyl-carrier protein] => Malonyl-[acp] methyl ester. Reaction R09543. No gene is listed for this step.
2. Malonyl-[acp] methyl ester => 3-Ketoglutaryl-[acp] methyl ester. Malonyl-[acp] methyl ester + Malonyl-[acyl-carrier protein] <=> 3-Ketoglutaryl-[acp] methyl ester + CO2 + Acyl-carrier protein (R10115, EC 2.3.1.179, 2.3.1.41). Catalysed by 3-oxoacyl-[acyl-carrier-protein] synthase I: fabB (AMJ98_CH00109); 3-oxoacyl-[acyl-carrier-protein] synthase II: fabF-1 (AMJ98_CH01493), fabF-2 (AMJ98_CH02173), fabF-3 (AMJ98_CH02535), AMJ98_CH02536.
3. 3-Ketoglutaryl-[acp] methyl ester => 3-Hydroxyglutaryl-[acp] methyl ester. 3-Ketoglutaryl-[acp] methyl ester + NADPH + H+ <=> 3-Hydroxyglutaryl-[acp] methyl ester + NADP+ (R10116, EC 1.1.1.100). Catalysed by 3-oxoacyl-[acyl-carrier protein] reductase: AMJ98_CH01071, AMJ98_CH01345, nodG (AMJ98_CH01491), AMJ98_CH03546, AMJ98_CH04088, AMJ98_PD00214.
4. 3-Hydroxyglutaryl-[acp] methyl ester => Enoylglutaryl-[acp] methyl ester. 3-Hydroxyglutaryl-[acp] methyl ester <=> Enoylglutaryl-[acp] methyl ester + H2O (R10117, EC 4.2.1.59). Catalysed by 3-hydroxyacyl-[acyl-carrier-protein] dehydratase: fabZ-1 (AMJ98_CH00243), fabZ-2 (AMJ98_CH01984), AMJ98_CH02537.
5. Enoylglutaryl-[acp] methyl ester => Glutaryl-[acp] methyl ester. Enoylglutaryl-[acp] methyl ester + NADPH + H+ <=> Glutaryl-[acp] methyl ester + NADP+ (R10118, EC 1.3.1.10). Catalysed by enoyl-[acyl-carrier protein] reductase I: fabI-1 (AMJ98_CH00110), fabI-2 (AMJ98_CH00956).
6. Glutaryl-[acp] methyl ester => 3-Ketopimeloyl-[acp] methyl ester. Glutaryl-[acp] methyl ester + Malonyl-[acyl-carrier protein] <=> 3-Ketopimeloyl-[acp] methyl ester + CO2 + Acyl-carrier protein (R10119, EC 2.3.1.179, 2.3.1.41). Catalysed by 3-oxoacyl-[acyl-carrier-protein] synthase I: fabB; 3-oxoacyl-[acyl-carrier-protein] synthase II: fabF-1, fabF-2, fabF-3, AMJ98_CH02536.
7. 3-Ketopimeloyl-[acp] methyl ester => 3-Hydroxypimeloyl-[acp] methyl ester. 3-Ketopimeloyl-[acp] methyl ester + NADPH + H+ <=> 3-Hydroxypimeloyl-[acp] methyl ester + NADP+ (R10120, EC 1.1.1.100). Catalysed by 3-oxoacyl-[acyl-carrier protein] reductase: AMJ98_CH01071, AMJ98_CH01345, nodG, AMJ98_CH03546, AMJ98_CH04088, AMJ98_PD00214.
8. 3-Hydroxypimeloyl-[acp] methyl ester => Enoylpimeloyl-[acp] methyl ester. 3-Hydroxypimeloyl-[acp] methyl ester <=> Enoylpimeloyl-[acp] methyl ester + H2O (R10121, EC 4.2.1.59). Catalysed by 3-hydroxyacyl-[acyl-carrier-protein] dehydratase: fabZ-1, fabZ-2, AMJ98_CH02537.
9. Enoylpimeloyl-[acp] methyl ester => Pimeloyl-[acyl-carrier protein] methyl ester. Enoylpimeloyl-[acp] methyl ester + NADPH + H+ <=> Pimeloyl-[acyl-carrier protein] methyl ester + NADP+ (R10122, EC 1.3.1.10). Catalysed by enoyl-[acyl-carrier protein] reductase I: fabI-1, fabI-2.
10. Pimeloyl-[acyl-carrier protein] methyl ester => Pimeloyl-[acyl-carrier protein]. Reaction R09725. No gene is listed for this step.

Further reactions:
Pimeloyl-[acyl-carrier protein] => 8-Amino-7-oxononanoate. Pimeloyl-[acyl-carrier protein] + L-Alanine <=> 8-Amino-7-oxononanoate + Acyl-carrier protein + CO2 (R10124, EC 2.3.1.47). Catalysed by 8-amino-7-oxononanoate synthase: AMJ98_PE00643.
Pimeloyl-CoA => 8-Amino-7-oxononanoate. Pimeloyl-CoA + L-Alanine <=> 8-Amino-7-oxononanoate + CoA + CO2 (R03210, EC 2.3.1.47). Catalysed by 8-amino-7-oxononanoate synthase: AMJ98_PE00643.
Biotin => Biotinyl-5'-AMP. ATP + Biotin <=> Diphosphate + Biotinyl-5'-AMP (R01074, EC 6.3.4.15). Catalysed by BirA family transcriptional regulator, biotin operon repressor / biotin---[acetyl-CoA-carboxylase] ligase: birA (AMJ98_CH01647).
Biotinyl-5'-AMP => Holo-[carboxylase]. Biotinyl-5'-AMP + Apo-[carboxylase] <=> AMP + Holo-[carboxylase] (R05145, EC 6.3.4.15). Catalysed by BirA family transcriptional regulator, biotin operon repressor / biotin---[acetyl-CoA-carboxylase] ligase: birA.

The pathway described above: Biotin metabolism - Rhizobium sp. N1341
KEGG pathway rhn00780
Class: Metabolism > Metabolism of cofactors and vitamins

Biotin (vitamin H or vitamin B7) is the essential cofactor of biotin-dependent carboxylases, such as pyruvate carboxylase and acetyl-CoA carboxylase. Mammals cannot synthesize biotin, while in bacteria, fungi, and plants it is synthesized from pimelate thioester through different pathways. In E. coli and many organisms, pimelate thioester is derived from malonyl-ACP. The pathway starts with the methylation to malonyl-ACP methyl ester, followed by the fatty acid chain elongation cycle to form pimeloyl-ACP methyl ester, which is then demethylated to form pimeloyl-ACP. Pimeloyl-ACP is converted to biotin through the final four steps in the biotin bicyclic ring assembly, which are conserved among biotin-producing organisms. In B. subtilis, biotin is derived from pimeloyl-ACP formed by oxidative cleavage of long-chain acyl-ACPs. Some bacteria synthesize biotin from pimeloyl-CoA derived from pimelate. Biotin is covalently attached to biotin-dependent carboxylase by biotin protein ligase, also known as holocarboxylase synthase in mammals, to form an active holocarboxylase. After degradation of the biotinylated carboxylase into biocytin, it is further degraded by biotinidase to release free biotin, which is recycled in holocarboxylase synthesis. Biotin is catabolized by beta-oxidation of the valeric acid side chain or oxidation of sulfur in the heterocyclic ring.
